Pathway: Alanine, aspartate and glutamate metabolism - Alteromonas mediterranea MED64
KEGG pathway amag00250
Organism: Alteromonas mediterranea MED64 (Prokaryotes > Bacteria > other Gammaproteobacteria > Alteromonas)
The steps and any description are KEGG's general ones. This genome's genes are matched to them by orthology.
Class: Metabolism > Amino acid metabolism

## GABA (gamma-Aminobutyrate) shunt (module M00027, partly present)
Step 1: L-Glutamate => 4-Aminobutanoate. L-Glutamate <=> 4-Aminobutanoate + CO2 (R00261, EC 4.1.1.15). Catalysed by glutamate decarboxylase: I533_17305.
Step 2: 4-Aminobutanoate <=> Succinate semialdehyde. Reaction R01648 or R10178. No gene is listed for this step.
Step 3: Succinate semialdehyde => Succinate. Succinate semialdehyde + NAD+ + H2O <=> Succinate + NADH + H+ (R00713, EC 1.2.1.16). Catalysed by succinate-semialdehyde dehydrogenase / glutarate-semialdehyde dehydrogenase: I533_18630. Alternatively: Succinate semialdehyde + NADP+ + H2O <=> Succinate + NADPH + H+ (R00714, EC 1.2.1.16, 1.2.1.79). Catalysed by succinate-semialdehyde dehydrogenase / glutarate-semialdehyde dehydrogenase: I533_18630.

## Further reactions
L-Glutamate <=> Ammonia + 2-Oxoglutarate. L-Glutamate + NAD+ + H2O <=> 2-Oxoglutarate + Ammonia + NADH + H+ (R00243, EC 1.4.1.2). Catalysed by glutamate dehydrogenase: I533_09970.
L-Glutamate <=> Ammonia + 2-Oxoglutarate. L-Glutamate + NADP+ + H2O <=> 2-Oxoglutarate + Ammonia + NADPH + H+ (R00248, EC 1.4.1.13). Catalysed by glutamate synthase (NADPH) large chain: gltB (I533_14790); glutamate synthase (NADPH) small chain: gltD (I533_14795).
L-Glutamine + 2-Oxoglutarate => L-Glutamate. 2 L-Glutamate + NADP+ <=> L-Glutamine + 2-Oxoglutarate + NADPH + H+ (R00114, EC 1.4.1.13). Catalysed by glutamate synthase (NADPH) large chain: gltB; glutamate synthase (NADPH) small chain: gltD.
L-Glutamate => L-Glutamine. ATP + L-Glutamate + Ammonia <=> ADP + Orthophosphate + L-Glutamine (R00253, EC 6.3.1.2). Catalysed by glutamine synthetase: I533_14990.
L-Glutamine => Ammonia + L-Glutamate. L-Glutamine + H2O <=> L-Glutamate + Ammonia (R00256, EC 3.5.1.2, 6.3.5.5). Catalysed by glutaminase: I533_13150; carbamoyl-phosphate synthase large subunit: carB (I533_07085); carbamoyl-phosphate synthase small subunit: I533_07080.
L-Glutamine => Carbamoyl phosphate. 2 ATP + L-Glutamine + HCO3- + H2O <=> 2 ADP + Orthophosphate + L-Glutamate + Carbamoyl phosphate (R00575, EC 6.3.5.5). Catalysed by carbamoyl-phosphate synthase large subunit: carB; carbamoyl-phosphate synthase small subunit: I533_07080.
L-Glutamine => D-Glucosamine 6-phosphate. L-Glutamine + D-Fructose 6-phosphate <=> L-Glutamate + D-Glucosamine 6-phosphate (R00768, EC 2.6.1.16). Catalysed by glutamine---fructose-6-phosphate transaminase (isomerizing): I533_18200.
L-Glutamine => 5-Phosphoribosylamine. 5-Phosphoribosylamine + Diphosphate + L-Glutamate <=> L-Glutamine + 5-Phospho-alpha-D-ribose 1-diphosphate + H2O (R01072, EC 2.4.2.14). Catalysed by amidophosphoribosyltransferase: I533_11870.
(S)-1-Pyrroline-5-carboxylate <=> L-Glutamate. (S)-1-Pyrroline-5-carboxylate + NAD+ + 2 H2O <=> L-Glutamate + NADH + H+ (R00707, EC 1.2.1.88). Catalysed by RHH-type transcriptional regulator, proline utilization regulon repressor / proline dehydrogenase / delta 1-pyrroline-5-carboxylate dehydrogenase: I533_02905.
(S)-1-Pyrroline-5-carboxylate <=> L-Glutamate. (S)-1-Pyrroline-5-carboxylate + NADP+ + 2 H2O <=> L-Glutamate + NADPH + H+ (R00708, EC 1.2.1.88). Catalysed by RHH-type transcriptional regulator, proline utilization regulon repressor / proline dehydrogenase / delta 1-pyrroline-5-carboxylate dehydrogenase: I533_02905.
L-Alanine <=> Pyruvate. L-Alanine + 2-Oxoglutarate <=> Pyruvate + L-Glutamate (R00258, EC 2.6.1.2). Catalysed by alanine-synthesizing transaminase: I533_10975.
Pyruvate => L-Alanine. L-Alanine + NAD+ + H2O <=> Pyruvate + Ammonia + NADH + H+ (R00396, EC 1.4.1.1). Catalysed by alanine dehydrogenase: I533_10385.
L-Alanine => Pyruvate. L-Alanine + Glyoxylate <=> Pyruvate + Glycine (R00369, EC 2.6.1.44). Catalysed by alanine-glyoxylate transaminase / serine-glyoxylate transaminase / serine-pyruvate transaminase: I533_09900.
L-Aspartate <=> Oxaloacetate. L-Aspartate + 2-Oxoglutarate <=> Oxaloacetate + L-Glutamate (R00355, EC 2.6.1.1). Catalysed by aspartate aminotransferase: I533_10780.
L-Aspartate => Oxaloacetate. L-Aspartate + H2O + Oxygen <=> Oxaloacetate + Ammonia + Hydrogen peroxide (R00357, EC 1.4.3.16). Catalysed by L-aspartate oxidase: I533_12670.
L-Asparagine => L-Aspartate. L-Asparagine + H2O <=> L-Aspartate + Ammonia (R00485, EC 3.5.1.1). Catalysed by L-asparaginase: ansA (I533_08975); L-asparaginase / beta-aspartyl-peptidase: I533_08105.
N-Acetyl-L-aspartate => L-Aspartate. N-Acetyl-L-aspartate + H2O <=> Acetate + L-Aspartate (R00488, EC 3.5.1.15). Catalysed by aspartoacylase: I533_14175.
L-Aspartate <=> L-Asparagine. ATP + L-Aspartate + L-Glutamine + H2O <=> AMP + Diphosphate + L-Asparagine + L-Glutamate (R00578, EC 6.3.5.4). Catalysed by asparagine synthase (glutamine-hydrolysing): asnB (I533_06200), I533_13350.
L-Aspartate => N6-(1,2-Dicarboxyethyl)-AMP. GTP + IMP + L-Aspartate <=> GDP + Orthophosphate + N6-(1,2-Dicarboxyethyl)-AMP (R01135, EC 6.3.4.4). Catalysed by adenylosuccinate synthase: I533_02605.
N6-(1,2-Dicarboxyethyl)-AMP => Fumarate. N6-(1,2-Dicarboxyethyl)-AMP <=> Fumarate + AMP (R01083, EC 4.3.2.2). Catalysed by adenylosuccinate lyase: I533_08880.
L-Aspartate => N-Carbamoyl-L-aspartate. Carbamoyl phosphate + L-Aspartate <=> Orthophosphate + N-Carbamoyl-L-aspartate (R01397, EC 2.1.3.2). Catalysed by aspartate carbamoyltransferase catalytic subunit: I533_02110.
L-Aspartate => N-(L-Arginino)succinate. ATP + L-Citrulline + L-Aspartate <=> AMP + Diphosphate + N-(L-Arginino)succinate (R01954, EC 6.3.4.5). Catalysed by argininosuccinate synthase: I533_02315.
N-(L-Arginino)succinate => Fumarate. N-(L-Arginino)succinate <=> Fumarate + L-Arginine (R01086, EC 4.3.2.1). Catalysed by argininosuccinate lyase: I533_02310.
